E. coli iJR904 (bioasp/meneco-pp): Glycine and Serine Metabolism
Organism: an organism or community that the file does not name
3 reactions.
The model file names no subsystems; reactions are grouped by the subsystem or pathway that their identifiers have in BiGG, VMH, KEGG or MetaCyc, so a group may be only a fragment of its pathway.

1. Phosphoserine transaminase (PSERT), EC 2.6.1.52
   3-Phosphohydroxypyruvate + glu-L => 2-Oxoglutarate + pser-L  (cytosol)

2. Phosphoserine phosphatase (L-serine) (PSP_L), EC 3.1.3.3
   H2O + pser-L => ser-L + Phosphate  (cytosol)

3. D-serine deaminase (SERD_D), EC 4.3.1.18
   ser-D => Pyruvate + Ammonium  (cytosol)